Water-water cycle in an organism or community that the file does not name (part 48 of 206)
Subsystem of Model Exported from COBRA Toolbox (emilpaulitz/PCM), a genome-scale metabolic model of an organism or community that the file does not name. It holds 4779 reactions and 70 genes.

1115. photosystem II (PSII_h_EXP_1942), EC 1.10.3.9
   2 H2O, water [chloroplast] + 4 H+, proton [chloroplast] + 4 Photon [chloroplast] + 2 Plastoquinone-9 [chloroplast] + 0.00847227 prot_G00024 [chloroplast] + 0.00585607 prot_G00137 [chloroplast] + 0.00852701 prot_G00232 [chloroplast] + 0.0043989 prot_G00284 [chloroplast] + 0.00411388 prot_G00503 [chloroplast] + 0.00354605 prot_G00579 [chloroplast] + 0.00334461 prot_G00816 [chloroplast] + 0.00747528 prot_G01199 [chloroplast] + 0.0106338 prot_G01365 [chloroplast] + 0.0170967 prot_G01673 [chloroplast] + 0.0118793 prot_G01706 [chloroplast] + 0.0033811 prot_G01740 [chloroplast] + 0.014829 prot_G01779 [chloroplast] + 0.0144323 prot_P56761 [chloroplast] + 0.00342562 prot_P56779 [chloroplast] + 0.00150243 prot_P56781 [chloroplast] + 0.0025454 prot_P56782 [chloroplast] + 0.00239724 prot_P56790 [chloroplast] + 0.00163125 prot_P60129 [chloroplast] + 0.00139477 prot_P61839 [chloroplast] + 0.00161446 prot_P62095 [chloroplast] + 0.00152104 prot_P62100 [chloroplast] + 0.00138054 prot_P62109 [chloroplast] + 0.00172321 prot_P62113 [chloroplast] -> O2, oxygen [chloroplast] + 4 H+, proton [thylakoidLumen] + 2 Plastoquinol-9 [chloroplast]
   Genes: ATTanz_1_CG10190 and ATTanz_1_CG10430 and ATTanz_1_CG11160 and ATTanz_1_CG11250 and ATTanz_1_1G15490 and ATTanz_1_1G42390 and ATTanz_1_1G59910 and ATTanz_1_1G70640 and ATTanz_1_2G14190 and ATTanz_1_2G29960 and ATTanz_1_3G30260 and ATTanz_1_4G14150 and ATTanz_1_5G66040 and AtCg00070 and AtCg00080 and AtCg00220 and AtCg00270 and AtCg00300 and AtCg00550 and AtCg00560 and AtCg00570 and AtCg00580 and AtCg00690 and AtCg00700

1116. photosystem II (PSII_h_EXP_1943), EC 1.10.3.9
   2 H2O, water [chloroplast] + 4 H+, proton [chloroplast] + 4 Photon [chloroplast] + 2 Plastoquinone-9 [chloroplast] + 0.00847227 prot_G00024 [chloroplast] + 0.00585607 prot_G00137 [chloroplast] + 0.00852701 prot_G00232 [chloroplast] + 0.0043989 prot_G00284 [chloroplast] + 0.00411388 prot_G00503 [chloroplast] + 0.00354605 prot_G00579 [chloroplast] + 0.00334461 prot_G00816 [chloroplast] + 0.00747528 prot_G01199 [chloroplast] + 0.0106338 prot_G01365 [chloroplast] + 0.0033811 prot_G01664 [chloroplast] + 0.0118793 prot_G01706 [chloroplast] + 0.0170967 prot_G01717 [chloroplast] + 0.014829 prot_G01779 [chloroplast] + 0.0144323 prot_P56761 [chloroplast] + 0.00342562 prot_P56779 [chloroplast] + 0.00150243 prot_P56781 [chloroplast] + 0.0025454 prot_P56782 [chloroplast] + 0.00239724 prot_P56790 [chloroplast] + 0.00163125 prot_P60129 [chloroplast] + 0.00139477 prot_P61839 [chloroplast] + 0.00161446 prot_P62095 [chloroplast] + 0.00152104 prot_P62100 [chloroplast] + 0.00138054 prot_P62109 [chloroplast] + 0.00172321 prot_P62113 [chloroplast] -> O2, oxygen [chloroplast] + 4 H+, proton [thylakoidLumen] + 2 Plastoquinol-9 [chloroplast]
   Genes: ATTanz_1_CG10190 and ATTanz_1_CG10430 and ATTanz_1_CG11150 and ATTanz_1_CG11260 and ATTanz_1_1G15490 and ATTanz_1_1G42390 and ATTanz_1_1G59910 and ATTanz_1_1G70640 and ATTanz_1_2G14190 and ATTanz_1_2G29960 and ATTanz_1_3G30260 and ATTanz_1_4G14150 and ATTanz_1_5G66040 and AtCg00070 and AtCg00080 and AtCg00220 and AtCg00270 and AtCg00300 and AtCg00550 and AtCg00560 and AtCg00570 and AtCg00580 and AtCg00690 and AtCg00700

1117. photosystem II (PSII_h_EXP_1944), EC 1.10.3.9
   2 H2O, water [chloroplast] + 4 H+, proton [chloroplast] + 4 Photon [chloroplast] + 2 Plastoquinone-9 [chloroplast] + 0.00847227 prot_G00024 [chloroplast] + 0.00585607 prot_G00137 [chloroplast] + 0.00852701 prot_G00232 [chloroplast] + 0.0043989 prot_G00284 [chloroplast] + 0.00411388 prot_G00503 [chloroplast] + 0.00354605 prot_G00579 [chloroplast] + 0.00334461 prot_G00816 [chloroplast] + 0.00747528 prot_G01199 [chloroplast] + 0.0106338 prot_G01365 [chloroplast] + 0.0118793 prot_G01575 [chloroplast] + 0.0033811 prot_G01636 [chloroplast] + 0.0170967 prot_G01731 [chloroplast] + 0.014829 prot_G01779 [chloroplast] + 0.0144323 prot_P56761 [chloroplast] + 0.00342562 prot_P56779 [chloroplast] + 0.00150243 prot_P56781 [chloroplast] + 0.0025454 prot_P56782 [chloroplast] + 0.00239724 prot_P56790 [chloroplast] + 0.00163125 prot_P60129 [chloroplast] + 0.00139477 prot_P61839 [chloroplast] + 0.00161446 prot_P62095 [chloroplast] + 0.00152104 prot_P62100 [chloroplast] + 0.00138054 prot_P62109 [chloroplast] + 0.00172321 prot_P62113 [chloroplast] -> O2, oxygen [chloroplast] + 4 H+, proton [thylakoidLumen] + 2 Plastoquinol-9 [chloroplast]
   Genes: ATTanz_1_CG10110 and ATTanz_1_CG10430 and ATTanz_1_CG11040 and ATTanz_1_CG11450 and ATTanz_1_1G15490 and ATTanz_1_1G42390 and ATTanz_1_1G59910 and ATTanz_1_1G70640 and ATTanz_1_2G14190 and ATTanz_1_2G29960 and ATTanz_1_3G30260 and ATTanz_1_4G14150 and ATTanz_1_5G66040 and AtCg00070 and AtCg00080 and AtCg00220 and AtCg00270 and AtCg00300 and AtCg00550 and AtCg00560 and AtCg00570 and AtCg00580 and AtCg00690 and AtCg00700

1118. photosystem II (PSII_h_EXP_1945), EC 1.10.3.9
   2 H2O, water [chloroplast] + 4 H+, proton [chloroplast] + 4 Photon [chloroplast] + 2 Plastoquinone-9 [chloroplast] + 0.00847227 prot_G00024 [chloroplast] + 0.00585607 prot_G00137 [chloroplast] + 0.00852701 prot_G00232 [chloroplast] + 0.0043989 prot_G00284 [chloroplast] + 0.00411388 prot_G00503 [chloroplast] + 0.00354605 prot_G00579 [chloroplast] + 0.00334461 prot_G00816 [chloroplast] + 0.00747528 prot_G01199 [chloroplast] + 0.0106338 prot_G01365 [chloroplast] + 0.0118793 prot_G01575 [chloroplast] + 0.0170967 prot_G01601 [chloroplast] + 0.0033811 prot_G01722 [chloroplast] + 0.014829 prot_G01779 [chloroplast] + 0.0144323 prot_P56761 [chloroplast] + 0.00342562 prot_P56779 [chloroplast] + 0.00150243 prot_P56781 [chloroplast] + 0.0025454 prot_P56782 [chloroplast] + 0.00239724 prot_P56790 [chloroplast] + 0.00163125 prot_P60129 [chloroplast] + 0.00139477 prot_P61839 [chloroplast] + 0.00161446 prot_P62095 [chloroplast] + 0.00152104 prot_P62100 [chloroplast] + 0.00138054 prot_P62109 [chloroplast] + 0.00172321 prot_P62113 [chloroplast] -> O2, oxygen [chloroplast] + 4 H+, proton [thylakoidLumen] + 2 Plastoquinol-9 [chloroplast]
   Genes: ATTanz_1_CG10110 and ATTanz_1_CG10430 and ATTanz_1_CG11030 and ATTanz_1_CG11460 and ATTanz_1_1G15490 and ATTanz_1_1G42390 and ATTanz_1_1G59910 and ATTanz_1_1G70640 and ATTanz_1_2G14190 and ATTanz_1_2G29960 and ATTanz_1_3G30260 and ATTanz_1_4G14150 and ATTanz_1_5G66040 and AtCg00070 and AtCg00080 and AtCg00220 and AtCg00270 and AtCg00300 and AtCg00550 and AtCg00560 and AtCg00570 and AtCg00580 and AtCg00690 and AtCg00700

1119. photosystem II (PSII_h_EXP_1946), EC 1.10.3.9
   2 H2O, water [chloroplast] + 4 H+, proton [chloroplast] + 4 Photon [chloroplast] + 2 Plastoquinone-9 [chloroplast] + 0.00847227 prot_G00024 [chloroplast] + 0.00585607 prot_G00137 [chloroplast] + 0.00852701 prot_G00232 [chloroplast] + 0.0043989 prot_G00284 [chloroplast] + 0.00411388 prot_G00503 [chloroplast] + 0.00354605 prot_G00579 [chloroplast] + 0.00334461 prot_G00816 [chloroplast] + 0.00747528 prot_G01199 [chloroplast] + 0.0106338 prot_G01365 [chloroplast] + 0.0266649 prot_G01619 [chloroplast] + 0.0033811 prot_G01636 [chloroplast] + 0.0118793 prot_G01726 [chloroplast] + 0.0170967 prot_G01731 [chloroplast] + 0.0144323 prot_P56761 [chloroplast] + 0.00342562 prot_P56779 [chloroplast] + 0.00150243 prot_P56781 [chloroplast] + 0.0025454 prot_P56782 [chloroplast] + 0.00239724 prot_P56790 [chloroplast] + 0.00163125 prot_P60129 [chloroplast] + 0.00139477 prot_P61839 [chloroplast] + 0.00161446 prot_P62095 [chloroplast] + 0.00152104 prot_P62100 [chloroplast] + 0.00138054 prot_P62109 [chloroplast] + 0.00172321 prot_P62113 [chloroplast] -> O2, oxygen [chloroplast] + 4 H+, proton [thylakoidLumen] + 2 Plastoquinol-9 [chloroplast]
   Genes: ATTanz_1_CG10040 and ATTanz_1_CG10500 and ATTanz_1_CG11040 and ATTanz_1_CG11450 and ATTanz_1_1G15490 and ATTanz_1_1G42390 and ATTanz_1_1G59910 and ATTanz_1_1G70640 and ATTanz_1_2G14190 and ATTanz_1_2G29960 and ATTanz_1_3G30260 and ATTanz_1_4G14150 and ATTanz_1_5G66040 and AtCg00070 and AtCg00080 and AtCg00220 and AtCg00270 and AtCg00300 and AtCg00550 and AtCg00560 and AtCg00570 and AtCg00580 and AtCg00690 and AtCg00700

1120. photosystem II (PSII_h_EXP_1947), EC 1.10.3.9
   2 H2O, water [chloroplast] + 4 H+, proton [chloroplast] + 4 Photon [chloroplast] + 2 Plastoquinone-9 [chloroplast] + 0.00847227 prot_G00024 [chloroplast] + 0.00585607 prot_G00137 [chloroplast] + 0.00852701 prot_G00232 [chloroplast] + 0.0043989 prot_G00284 [chloroplast] + 0.00411388 prot_G00503 [chloroplast] + 0.00354605 prot_G00579 [chloroplast] + 0.00334461 prot_G00816 [chloroplast] + 0.00747528 prot_G01199 [chloroplast] + 0.0106338 prot_G01365 [chloroplast] + 0.0170967 prot_G01601 [chloroplast] + 0.0266649 prot_G01619 [chloroplast] + 0.0033811 prot_G01722 [chloroplast] + 0.0118793 prot_G01726 [chloroplast] + 0.0144323 prot_P56761 [chloroplast] + 0.00342562 prot_P56779 [chloroplast] + 0.00150243 prot_P56781 [chloroplast] + 0.0025454 prot_P56782 [chloroplast] + 0.00239724 prot_P56790 [chloroplast] + 0.00163125 prot_P60129 [chloroplast] + 0.00139477 prot_P61839 [chloroplast] + 0.00161446 prot_P62095 [chloroplast] + 0.00152104 prot_P62100 [chloroplast] + 0.00138054 prot_P62109 [chloroplast] + 0.00172321 prot_P62113 [chloroplast] -> O2, oxygen [chloroplast] + 4 H+, proton [thylakoidLumen] + 2 Plastoquinol-9 [chloroplast]
   Genes: ATTanz_1_CG10040 and ATTanz_1_CG10500 and ATTanz_1_CG11030 and ATTanz_1_CG11460 and ATTanz_1_1G15490 and ATTanz_1_1G42390 and ATTanz_1_1G59910 and ATTanz_1_1G70640 and ATTanz_1_2G14190 and ATTanz_1_2G29960 and ATTanz_1_3G30260 and ATTanz_1_4G14150 and ATTanz_1_5G66040 and AtCg00070 and AtCg00080 and AtCg00220 and AtCg00270 and AtCg00300 and AtCg00550 and AtCg00560 and AtCg00570 and AtCg00580 and AtCg00690 and AtCg00700

1121. photosystem II (PSII_h_EXP_1948), EC 1.10.3.9
   2 H2O, water [chloroplast] + 4 H+, proton [chloroplast] + 4 Photon [chloroplast] + 2 Plastoquinone-9 [chloroplast] + 0.00847227 prot_G00024 [chloroplast] + 0.00585607 prot_G00137 [chloroplast] + 0.00852701 prot_G00232 [chloroplast] + 0.0043989 prot_G00284 [chloroplast] + 0.00411388 prot_G00503 [chloroplast] + 0.00354605 prot_G00579 [chloroplast] + 0.00334461 prot_G00816 [chloroplast] + 0.00747528 prot_G01199 [chloroplast] + 0.0106338 prot_G01365 [chloroplast] + 0.0106965 prot_G01588 [chloroplast] + 0.0170967 prot_G01601 [chloroplast] + 0.0033811 prot_G01636 [chloroplast] + 0.0266649 prot_G01696 [chloroplast] + 0.0144323 prot_P56761 [chloroplast] + 0.00342562 prot_P56779 [chloroplast] + 0.00150243 prot_P56781 [chloroplast] + 0.0025454 prot_P56782 [chloroplast] + 0.00239724 prot_P56790 [chloroplast] + 0.00163125 prot_P60129 [chloroplast] + 0.00139477 prot_P61839 [chloroplast] + 0.00161446 prot_P62095 [chloroplast] + 0.00152104 prot_P62100 [chloroplast] + 0.00138054 prot_P62109 [chloroplast] + 0.00172321 prot_P62113 [chloroplast] -> O2, oxygen [chloroplast] + 4 H+, proton [thylakoidLumen] + 2 Plastoquinol-9 [chloroplast]
   Genes: ATTanz_1_CG10360 and ATTanz_1_CG10590 and ATTanz_1_CG11030 and ATTanz_1_CG11040 and ATTanz_1_1G15490 and ATTanz_1_1G42390 and ATTanz_1_1G59910 and ATTanz_1_1G70640 and ATTanz_1_2G14190 and ATTanz_1_2G29960 and ATTanz_1_3G30260 and ATTanz_1_4G14150 and ATTanz_1_5G66040 and AtCg00070 and AtCg00080 and AtCg00220 and AtCg00270 and AtCg00300 and AtCg00550 and AtCg00560 and AtCg00570 and AtCg00580 and AtCg00690 and AtCg00700

1122. photosystem II (PSII_h_EXP_1949), EC 1.10.3.9
   2 H2O, water [chloroplast] + 4 H+, proton [chloroplast] + 4 Photon [chloroplast] + 2 Plastoquinone-9 [chloroplast] + 0.00847227 prot_G00024 [chloroplast] + 0.00585607 prot_G00137 [chloroplast] + 0.00852701 prot_G00232 [chloroplast] + 0.0043989 prot_G00284 [chloroplast] + 0.00411388 prot_G00503 [chloroplast] + 0.00354605 prot_G00579 [chloroplast] + 0.00334461 prot_G00816 [chloroplast] + 0.00747528 prot_G01199 [chloroplast] + 0.0106338 prot_G01365 [chloroplast] + 0.0118793 prot_G01589 [chloroplast] + 0.0033811 prot_G01636 [chloroplast] + 0.0170967 prot_G01673 [chloroplast] + 0.014829 prot_G01779 [chloroplast] + 0.0144323 prot_P56761 [chloroplast] + 0.00342562 prot_P56779 [chloroplast] + 0.00150243 prot_P56781 [chloroplast] + 0.0025454 prot_P56782 [chloroplast] + 0.00239724 prot_P56790 [chloroplast] + 0.00163125 prot_P60129 [chloroplast] + 0.00139477 prot_P61839 [chloroplast] + 0.00161446 prot_P62095 [chloroplast] + 0.00152104 prot_P62100 [chloroplast] + 0.00138054 prot_P62109 [chloroplast] + 0.00172321 prot_P62113 [chloroplast] -> O2, oxygen [chloroplast] + 4 H+, proton [thylakoidLumen] + 2 Plastoquinol-9 [chloroplast]
   Genes: ATTanz_1_CG10300 and ATTanz_1_CG10430 and ATTanz_1_CG11040 and ATTanz_1_CG11250 and ATTanz_1_1G15490 and ATTanz_1_1G42390 and ATTanz_1_1G59910 and ATTanz_1_1G70640 and ATTanz_1_2G14190 and ATTanz_1_2G29960 and ATTanz_1_3G30260 and ATTanz_1_4G14150 and ATTanz_1_5G66040 and AtCg00070 and AtCg00080 and AtCg00220 and AtCg00270 and AtCg00300 and AtCg00550 and AtCg00560 and AtCg00570 and AtCg00580 and AtCg00690 and AtCg00700

1123. photosystem II (PSII_h_EXP_195), EC 1.10.3.9
   2 H2O, water [chloroplast] + 4 H+, proton [chloroplast] + 4 Photon [chloroplast] + 2 Plastoquinone-9 [chloroplast] + 0.00847227 prot_G00024 [chloroplast] + 0.00585607 prot_G00137 [chloroplast] + 0.00852701 prot_G00232 [chloroplast] + 0.0043989 prot_G00284 [chloroplast] + 0.00411388 prot_G00503 [chloroplast] + 0.00354605 prot_G00579 [chloroplast] + 0.00334461 prot_G00816 [chloroplast] + 0.00721216 prot_G01079 [chloroplast] + 0.0106338 prot_G01365 [chloroplast] + 0.0033811 prot_G01568 [chloroplast] + 0.0162694 prot_G01576 [chloroplast] + 0.0118793 prot_G01761 [chloroplast] + 0.014829 prot_G01779 [chloroplast] + 0.0144323 prot_P56761 [chloroplast] + 0.00342562 prot_P56779 [chloroplast] + 0.00150243 prot_P56781 [chloroplast] + 0.0025454 prot_P56782 [chloroplast] + 0.00239724 prot_P56790 [chloroplast] + 0.00163125 prot_P60129 [chloroplast] + 0.00139477 prot_P61839 [chloroplast] + 0.00161446 prot_P62095 [chloroplast] + 0.00152104 prot_P62100 [chloroplast] + 0.00138054 prot_P62109 [chloroplast] + 0.00172321 prot_P62113 [chloroplast] -> O2, oxygen [chloroplast] + 4 H+, proton [thylakoidLumen] + 2 Plastoquinol-9 [chloroplast]
   Genes: ATTanz_1_CG10430 and ATTanz_1_CG10730 and ATTanz_1_CG10940 and ATTanz_1_CG12230 and ATTanz_1_1G15490 and ATTanz_1_1G42390 and ATTanz_1_1G59910 and ATTanz_1_1G70640 and ATTanz_1_2G14190 and ATTanz_1_2G29960 and ATTanz_1_3G30260 and ATTanz_1_4G28350 and ATTanz_1_5G66040 and AtCg00070 and AtCg00080 and AtCg00220 and AtCg00270 and AtCg00300 and AtCg00550 and AtCg00560 and AtCg00570 and AtCg00580 and AtCg00690 and AtCg00700

1124. photosystem II (PSII_h_EXP_1950), EC 1.10.3.9
   2 H2O, water [chloroplast] + 4 H+, proton [chloroplast] + 4 Photon [chloroplast] + 2 Plastoquinone-9 [chloroplast] + 0.00847227 prot_G00024 [chloroplast] + 0.00585607 prot_G00137 [chloroplast] + 0.00852701 prot_G00232 [chloroplast] + 0.0043989 prot_G00284 [chloroplast] + 0.00411388 prot_G00503 [chloroplast] + 0.00354605 prot_G00579 [chloroplast] + 0.00334461 prot_G00816 [chloroplast] + 0.00747528 prot_G01199 [chloroplast] + 0.0106338 prot_G01365 [chloroplast] + 0.0118793 prot_G01589 [chloroplast] + 0.0170967 prot_G01601 [chloroplast] + 0.0033811 prot_G01664 [chloroplast] + 0.014829 prot_G01779 [chloroplast] + 0.0144323 prot_P56761 [chloroplast] + 0.00342562 prot_P56779 [chloroplast] + 0.00150243 prot_P56781 [chloroplast] + 0.0025454 prot_P56782 [chloroplast] + 0.00239724 prot_P56790 [chloroplast] + 0.00163125 prot_P60129 [chloroplast] + 0.00139477 prot_P61839 [chloroplast] + 0.00161446 prot_P62095 [chloroplast] + 0.00152104 prot_P62100 [chloroplast] + 0.00138054 prot_P62109 [chloroplast] + 0.00172321 prot_P62113 [chloroplast] -> O2, oxygen [chloroplast] + 4 H+, proton [thylakoidLumen] + 2 Plastoquinol-9 [chloroplast]
   Genes: ATTanz_1_CG10300 and ATTanz_1_CG10430 and ATTanz_1_CG11030 and ATTanz_1_CG11260 and ATTanz_1_1G15490 and ATTanz_1_1G42390 and ATTanz_1_1G59910 and ATTanz_1_1G70640 and ATTanz_1_2G14190 and ATTanz_1_2G29960 and ATTanz_1_3G30260 and ATTanz_1_4G14150 and ATTanz_1_5G66040 and AtCg00070 and AtCg00080 and AtCg00220 and AtCg00270 and AtCg00300 and AtCg00550 and AtCg00560 and AtCg00570 and AtCg00580 and AtCg00690 and AtCg00700

1125. photosystem II (PSII_h_EXP_1951), EC 1.10.3.9
   2 H2O, water [chloroplast] + 4 H+, proton [chloroplast] + 4 Photon [chloroplast] + 2 Plastoquinone-9 [chloroplast] + 0.00847227 prot_G00024 [chloroplast] + 0.00585607 prot_G00137 [chloroplast] + 0.00852701 prot_G00232 [chloroplast] + 0.0043989 prot_G00284 [chloroplast] + 0.00411388 prot_G00503 [chloroplast] + 0.00354605 prot_G00579 [chloroplast] + 0.00334461 prot_G00816 [chloroplast] + 0.00747528 prot_G01199 [chloroplast] + 0.0106338 prot_G01365 [chloroplast] + 0.0033811 prot_G01568 [chloroplast] + 0.0118793 prot_G01589 [chloroplast] + 0.0167511 prot_G01767 [chloroplast] + 0.014829 prot_G01779 [chloroplast] + 0.0144323 prot_P56761 [chloroplast] + 0.00342562 prot_P56779 [chloroplast] + 0.00150243 prot_P56781 [chloroplast] + 0.0025454 prot_P56782 [chloroplast] + 0.00239724 prot_P56790 [chloroplast] + 0.00163125 prot_P60129 [chloroplast] + 0.00139477 prot_P61839 [chloroplast] + 0.00161446 prot_P62095 [chloroplast] + 0.00152104 prot_P62100 [chloroplast] + 0.00138054 prot_P62109 [chloroplast] + 0.00172321 prot_P62113 [chloroplast] -> O2, oxygen [chloroplast] + 4 H+, proton [thylakoidLumen] + 2 Plastoquinol-9 [chloroplast]
   Genes: ATTanz_1_CG10300 and ATTanz_1_CG10430 and ATTanz_1_CG10940 and ATTanz_1_CG11350 and ATTanz_1_1G15490 and ATTanz_1_1G42390 and ATTanz_1_1G59910 and ATTanz_1_1G70640 and ATTanz_1_2G14190 and ATTanz_1_2G29960 and ATTanz_1_3G30260 and ATTanz_1_4G14150 and ATTanz_1_5G66040 and AtCg00070 and AtCg00080 and AtCg00220 and AtCg00270 and AtCg00300 and AtCg00550 and AtCg00560 and AtCg00570 and AtCg00580 and AtCg00690 and AtCg00700

1126. photosystem II (PSII_h_EXP_1952), EC 1.10.3.9
   2 H2O, water [chloroplast] + 4 H+, proton [chloroplast] + 4 Photon [chloroplast] + 2 Plastoquinone-9 [chloroplast] + 0.00847227 prot_G00024 [chloroplast] + 0.00585607 prot_G00137 [chloroplast] + 0.00852701 prot_G00232 [chloroplast] + 0.0043989 prot_G00284 [chloroplast] + 0.00411388 prot_G00503 [chloroplast] + 0.00354605 prot_G00579 [chloroplast] + 0.00334461 prot_G00816 [chloroplast] + 0.00747528 prot_G01199 [chloroplast] + 0.0106338 prot_G01365 [chloroplast] + 0.0118793 prot_G01589 [chloroplast] + 0.0170967 prot_G01639 [chloroplast] + 0.0033811 prot_G01765 [chloroplast] + 0.014829 prot_G01779 [chloroplast] + 0.0144323 prot_P56761 [chloroplast] + 0.00342562 prot_P56779 [chloroplast] + 0.00150243 prot_P56781 [chloroplast] + 0.0025454 prot_P56782 [chloroplast] + 0.00239724 prot_P56790 [chloroplast] + 0.00163125 prot_P60129 [chloroplast] + 0.00139477 prot_P61839 [chloroplast] + 0.00161446 prot_P62095 [chloroplast] + 0.00152104 prot_P62100 [chloroplast] + 0.00138054 prot_P62109 [chloroplast] + 0.00172321 prot_P62113 [chloroplast] -> O2, oxygen [chloroplast] + 4 H+, proton [thylakoidLumen] + 2 Plastoquinol-9 [chloroplast]
   Genes: ATTanz_1_CG10300 and ATTanz_1_CG10430 and ATTanz_1_CG10930 and ATTanz_1_CG11360 and ATTanz_1_1G15490 and ATTanz_1_1G42390 and ATTanz_1_1G59910 and ATTanz_1_1G70640 and ATTanz_1_2G14190 and ATTanz_1_2G29960 and ATTanz_1_3G30260 and ATTanz_1_4G14150 and ATTanz_1_5G66040 and AtCg00070 and AtCg00080 and AtCg00220 and AtCg00270 and AtCg00300 and AtCg00550 and AtCg00560 and AtCg00570 and AtCg00580 and AtCg00690 and AtCg00700

1127. photosystem II (PSII_h_EXP_1953), EC 1.10.3.9
   2 H2O, water [chloroplast] + 4 H+, proton [chloroplast] + 4 Photon [chloroplast] + 2 Plastoquinone-9 [chloroplast] + 0.00847227 prot_G00024 [chloroplast] + 0.00585607 prot_G00137 [chloroplast] + 0.00852701 prot_G00232 [chloroplast] + 0.0043989 prot_G00284 [chloroplast] + 0.00411388 prot_G00503 [chloroplast] + 0.00354605 prot_G00579 [chloroplast] + 0.00334461 prot_G00816 [chloroplast] + 0.00747528 prot_G01199 [chloroplast] + 0.0106338 prot_G01365 [chloroplast] + 0.0033811 prot_G01636 [chloroplast] + 0.0170967 prot_G01673 [chloroplast] + 0.0266649 prot_G01698 [chloroplast] + 0.0118793 prot_G01706 [chloroplast] + 0.0144323 prot_P56761 [chloroplast] + 0.00342562 prot_P56779 [chloroplast] + 0.00150243 prot_P56781 [chloroplast] + 0.0025454 prot_P56782 [chloroplast] + 0.00239724 prot_P56790 [chloroplast] + 0.00163125 prot_P60129 [chloroplast] + 0.00139477 prot_P61839 [chloroplast] + 0.00161446 prot_P62095 [chloroplast] + 0.00152104 prot_P62100 [chloroplast] + 0.00138054 prot_P62109 [chloroplast] + 0.00172321 prot_P62113 [chloroplast] -> O2, oxygen [chloroplast] + 4 H+, proton [thylakoidLumen] + 2 Plastoquinol-9 [chloroplast]
   Genes: ATTanz_1_CG10190 and ATTanz_1_CG10540 and ATTanz_1_CG11040 and ATTanz_1_CG11250 and ATTanz_1_1G15490 and ATTanz_1_1G42390 and ATTanz_1_1G59910 and ATTanz_1_1G70640 and ATTanz_1_2G14190 and ATTanz_1_2G29960 and ATTanz_1_3G30260 and ATTanz_1_4G14150 and ATTanz_1_5G66040 and AtCg00070 and AtCg00080 and AtCg00220 and AtCg00270 and AtCg00300 and AtCg00550 and AtCg00560 and AtCg00570 and AtCg00580 and AtCg00690 and AtCg00700

1128. photosystem II (PSII_h_EXP_1954), EC 1.10.3.9
   2 H2O, water [chloroplast] + 4 H+, proton [chloroplast] + 4 Photon [chloroplast] + 2 Plastoquinone-9 [chloroplast] + 0.00847227 prot_G00024 [chloroplast] + 0.00585607 prot_G00137 [chloroplast] + 0.00852701 prot_G00232 [chloroplast] + 0.0043989 prot_G00284 [chloroplast] + 0.00411388 prot_G00503 [chloroplast] + 0.00354605 prot_G00579 [chloroplast] + 0.00334461 prot_G00816 [chloroplast] + 0.00747528 prot_G01199 [chloroplast] + 0.0106338 prot_G01365 [chloroplast] + 0.0170967 prot_G01601 [chloroplast] + 0.0033811 prot_G01664 [chloroplast] + 0.0266649 prot_G01698 [chloroplast] + 0.0118793 prot_G01706 [chloroplast] + 0.0144323 prot_P56761 [chloroplast] + 0.00342562 prot_P56779 [chloroplast] + 0.00150243 prot_P56781 [chloroplast] + 0.0025454 prot_P56782 [chloroplast] + 0.00239724 prot_P56790 [chloroplast] + 0.00163125 prot_P60129 [chloroplast] + 0.00139477 prot_P61839 [chloroplast] + 0.00161446 prot_P62095 [chloroplast] + 0.00152104 prot_P62100 [chloroplast] + 0.00138054 prot_P62109 [chloroplast] + 0.00172321 prot_P62113 [chloroplast] -> O2, oxygen [chloroplast] + 4 H+, proton [thylakoidLumen] + 2 Plastoquinol-9 [chloroplast]
   Genes: ATTanz_1_CG10190 and ATTanz_1_CG10540 and ATTanz_1_CG11030 and ATTanz_1_CG11260 and ATTanz_1_1G15490 and ATTanz_1_1G42390 and ATTanz_1_1G59910 and ATTanz_1_1G70640 and ATTanz_1_2G14190 and ATTanz_1_2G29960 and ATTanz_1_3G30260 and ATTanz_1_4G14150 and ATTanz_1_5G66040 and AtCg00070 and AtCg00080 and AtCg00220 and AtCg00270 and AtCg00300 and AtCg00550 and AtCg00560 and AtCg00570 and AtCg00580 and AtCg00690 and AtCg00700

1129. photosystem II (PSII_h_EXP_1955), EC 1.10.3.9
   2 H2O, water [chloroplast] + 4 H+, proton [chloroplast] + 4 Photon [chloroplast] + 2 Plastoquinone-9 [chloroplast] + 0.00847227 prot_G00024 [chloroplast] + 0.00585607 prot_G00137 [chloroplast] + 0.00852701 prot_G00232 [chloroplast] + 0.0043989 prot_G00284 [chloroplast] + 0.00411388 prot_G00503 [chloroplast] + 0.00354605 prot_G00579 [chloroplast] + 0.00334461 prot_G00816 [chloroplast] + 0.00747528 prot_G01199 [chloroplast] + 0.0106338 prot_G01365 [chloroplast] + 0.0033811 prot_G01568 [chloroplast] + 0.0266649 prot_G01698 [chloroplast] + 0.0118793 prot_G01706 [chloroplast] + 0.0167511 prot_G01767 [chloroplast] + 0.0144323 prot_P56761 [chloroplast] + 0.00342562 prot_P56779 [chloroplast] + 0.00150243 prot_P56781 [chloroplast] + 0.0025454 prot_P56782 [chloroplast] + 0.00239724 prot_P56790 [chloroplast] + 0.00163125 prot_P60129 [chloroplast] + 0.00139477 prot_P61839 [chloroplast] + 0.00161446 prot_P62095 [chloroplast] + 0.00152104 prot_P62100 [chloroplast] + 0.00138054 prot_P62109 [chloroplast] + 0.00172321 prot_P62113 [chloroplast] -> O2, oxygen [chloroplast] + 4 H+, proton [thylakoidLumen] + 2 Plastoquinol-9 [chloroplast]
   Genes: ATTanz_1_CG10190 and ATTanz_1_CG10540 and ATTanz_1_CG10940 and ATTanz_1_CG11350 and ATTanz_1_1G15490 and ATTanz_1_1G42390 and ATTanz_1_1G59910 and ATTanz_1_1G70640 and ATTanz_1_2G14190 and ATTanz_1_2G29960 and ATTanz_1_3G30260 and ATTanz_1_4G14150 and ATTanz_1_5G66040 and AtCg00070 and AtCg00080 and AtCg00220 and AtCg00270 and AtCg00300 and AtCg00550 and AtCg00560 and AtCg00570 and AtCg00580 and AtCg00690 and AtCg00700

1130. photosystem II (PSII_h_EXP_1956), EC 1.10.3.9
   2 H2O, water [chloroplast] + 4 H+, proton [chloroplast] + 4 Photon [chloroplast] + 2 Plastoquinone-9 [chloroplast] + 0.00847227 prot_G00024 [chloroplast] + 0.00585607 prot_G00137 [chloroplast] + 0.00852701 prot_G00232 [chloroplast] + 0.0043989 prot_G00284 [chloroplast] + 0.00411388 prot_G00503 [chloroplast] + 0.00354605 prot_G00579 [chloroplast] + 0.00334461 prot_G00816 [chloroplast] + 0.00747528 prot_G01199 [chloroplast] + 0.0106338 prot_G01365 [chloroplast] + 0.0170967 prot_G01639 [chloroplast] + 0.0266649 prot_G01698 [chloroplast] + 0.0118793 prot_G01706 [chloroplast] + 0.0033811 prot_G01765 [chloroplast] + 0.0144323 prot_P56761 [chloroplast] + 0.00342562 prot_P56779 [chloroplast] + 0.00150243 prot_P56781 [chloroplast] + 0.0025454 prot_P56782 [chloroplast] + 0.00239724 prot_P56790 [chloroplast] + 0.00163125 prot_P60129 [chloroplast] + 0.00139477 prot_P61839 [chloroplast] + 0.00161446 prot_P62095 [chloroplast] + 0.00152104 prot_P62100 [chloroplast] + 0.00138054 prot_P62109 [chloroplast] + 0.00172321 prot_P62113 [chloroplast] -> O2, oxygen [chloroplast] + 4 H+, proton [thylakoidLumen] + 2 Plastoquinol-9 [chloroplast]
   Genes: ATTanz_1_CG10190 and ATTanz_1_CG10540 and ATTanz_1_CG10930 and ATTanz_1_CG11360 and ATTanz_1_1G15490 and ATTanz_1_1G42390 and ATTanz_1_1G59910 and ATTanz_1_1G70640 and ATTanz_1_2G14190 and ATTanz_1_2G29960 and ATTanz_1_3G30260 and ATTanz_1_4G14150 and ATTanz_1_5G66040 and AtCg00070 and AtCg00080 and AtCg00220 and AtCg00270 and AtCg00300 and AtCg00550 and AtCg00560 and AtCg00570 and AtCg00580 and AtCg00690 and AtCg00700

1131. photosystem II (PSII_h_EXP_1957), EC 1.10.3.9
   2 H2O, water [chloroplast] + 4 H+, proton [chloroplast] + 4 Photon [chloroplast] + 2 Plastoquinone-9 [chloroplast] + 0.00847227 prot_G00024 [chloroplast] + 0.00585607 prot_G00137 [chloroplast] + 0.00852701 prot_G00232 [chloroplast] + 0.0043989 prot_G00284 [chloroplast] + 0.00411388 prot_G00503 [chloroplast] + 0.00354605 prot_G00579 [chloroplast] + 0.00334461 prot_G00816 [chloroplast] + 0.00747528 prot_G01199 [chloroplast] + 0.0106338 prot_G01365 [chloroplast] + 0.0118793 prot_G01575 [chloroplast] + 0.0266649 prot_G01619 [chloroplast] + 0.0170967 prot_G01673 [chloroplast] + 0.0033811 prot_G01740 [chloroplast] + 0.0144323 prot_P56761 [chloroplast] + 0.00342562 prot_P56779 [chloroplast] + 0.00150243 prot_P56781 [chloroplast] + 0.0025454 prot_P56782 [chloroplast] + 0.00239724 prot_P56790 [chloroplast] + 0.00163125 prot_P60129 [chloroplast] + 0.00139477 prot_P61839 [chloroplast] + 0.00161446 prot_P62095 [chloroplast] + 0.00152104 prot_P62100 [chloroplast] + 0.00138054 prot_P62109 [chloroplast] + 0.00172321 prot_P62113 [chloroplast] -> O2, oxygen [chloroplast] + 4 H+, proton [thylakoidLumen] + 2 Plastoquinol-9 [chloroplast]
   Genes: ATTanz_1_CG10110 and ATTanz_1_CG10500 and ATTanz_1_CG11160 and ATTanz_1_CG11250 and ATTanz_1_1G15490 and ATTanz_1_1G42390 and ATTanz_1_1G59910 and ATTanz_1_1G70640 and ATTanz_1_2G14190 and ATTanz_1_2G29960 and ATTanz_1_3G30260 and ATTanz_1_4G14150 and ATTanz_1_5G66040 and AtCg00070 and AtCg00080 and AtCg00220 and AtCg00270 and AtCg00300 and AtCg00550 and AtCg00560 and AtCg00570 and AtCg00580 and AtCg00690 and AtCg00700

1132. photosystem II (PSII_h_EXP_1958), EC 1.10.3.9
   2 H2O, water [chloroplast] + 4 H+, proton [chloroplast] + 4 Photon [chloroplast] + 2 Plastoquinone-9 [chloroplast] + 0.00847227 prot_G00024 [chloroplast] + 0.00585607 prot_G00137 [chloroplast] + 0.00852701 prot_G00232 [chloroplast] + 0.0043989 prot_G00284 [chloroplast] + 0.00411388 prot_G00503 [chloroplast] + 0.00354605 prot_G00579 [chloroplast] + 0.00334461 prot_G00816 [chloroplast] + 0.00747528 prot_G01199 [chloroplast] + 0.0106338 prot_G01365 [chloroplast] + 0.0118793 prot_G01575 [chloroplast] + 0.0266649 prot_G01619 [chloroplast] + 0.0033811 prot_G01664 [chloroplast] + 0.0170967 prot_G01717 [chloroplast] + 0.0144323 prot_P56761 [chloroplast] + 0.00342562 prot_P56779 [chloroplast] + 0.00150243 prot_P56781 [chloroplast] + 0.0025454 prot_P56782 [chloroplast] + 0.00239724 prot_P56790 [chloroplast] + 0.00163125 prot_P60129 [chloroplast] + 0.00139477 prot_P61839 [chloroplast] + 0.00161446 prot_P62095 [chloroplast] + 0.00152104 prot_P62100 [chloroplast] + 0.00138054 prot_P62109 [chloroplast] + 0.00172321 prot_P62113 [chloroplast] -> O2, oxygen [chloroplast] + 4 H+, proton [thylakoidLumen] + 2 Plastoquinol-9 [chloroplast]
   Genes: ATTanz_1_CG10110 and ATTanz_1_CG10500 and ATTanz_1_CG11150 and ATTanz_1_CG11260 and ATTanz_1_1G15490 and ATTanz_1_1G42390 and ATTanz_1_1G59910 and ATTanz_1_1G70640 and ATTanz_1_2G14190 and ATTanz_1_2G29960 and ATTanz_1_3G30260 and ATTanz_1_4G14150 and ATTanz_1_5G66040 and AtCg00070 and AtCg00080 and AtCg00220 and AtCg00270 and AtCg00300 and AtCg00550 and AtCg00560 and AtCg00570 and AtCg00580 and AtCg00690 and AtCg00700

1133. photosystem II (PSII_h_EXP_1959), EC 1.10.3.9
   2 H2O, water [chloroplast] + 4 H+, proton [chloroplast] + 4 Photon [chloroplast] + 2 Plastoquinone-9 [chloroplast] + 0.00847227 prot_G00024 [chloroplast] + 0.00585607 prot_G00137 [chloroplast] + 0.00852701 prot_G00232 [chloroplast] + 0.0043989 prot_G00284 [chloroplast] + 0.00411388 prot_G00503 [chloroplast] + 0.00354605 prot_G00579 [chloroplast] + 0.00334461 prot_G00816 [chloroplast] + 0.00747528 prot_G01199 [chloroplast] + 0.0106338 prot_G01365 [chloroplast] + 0.0033811 prot_G01636 [chloroplast] + 0.0266649 prot_G01696 [chloroplast] + 0.0118793 prot_G01726 [chloroplast] + 0.0167511 prot_G01767 [chloroplast] + 0.0144323 prot_P56761 [chloroplast] + 0.00342562 prot_P56779 [chloroplast] + 0.00150243 prot_P56781 [chloroplast] + 0.0025454 prot_P56782 [chloroplast] + 0.00239724 prot_P56790 [chloroplast] + 0.00163125 prot_P60129 [chloroplast] + 0.00139477 prot_P61839 [chloroplast] + 0.00161446 prot_P62095 [chloroplast] + 0.00152104 prot_P62100 [chloroplast] + 0.00138054 prot_P62109 [chloroplast] + 0.00172321 prot_P62113 [chloroplast] -> O2, oxygen [chloroplast] + 4 H+, proton [thylakoidLumen] + 2 Plastoquinol-9 [chloroplast]
   Genes: ATTanz_1_CG10040 and ATTanz_1_CG10590 and ATTanz_1_CG11040 and ATTanz_1_CG11350 and ATTanz_1_1G15490 and ATTanz_1_1G42390 and ATTanz_1_1G59910 and ATTanz_1_1G70640 and ATTanz_1_2G14190 and ATTanz_1_2G29960 and ATTanz_1_3G30260 and ATTanz_1_4G14150 and ATTanz_1_5G66040 and AtCg00070 and AtCg00080 and AtCg00220 and AtCg00270 and AtCg00300 and AtCg00550 and AtCg00560 and AtCg00570 and AtCg00580 and AtCg00690 and AtCg00700

1134. photosystem II (PSII_h_EXP_196), EC 1.10.3.9
   2 H2O, water [chloroplast] + 4 H+, proton [chloroplast] + 4 Photon [chloroplast] + 2 Plastoquinone-9 [chloroplast] + 0.00847227 prot_G00024 [chloroplast] + 0.00585607 prot_G00137 [chloroplast] + 0.00852701 prot_G00232 [chloroplast] + 0.0043989 prot_G00284 [chloroplast] + 0.00411388 prot_G00503 [chloroplast] + 0.00354605 prot_G00579 [chloroplast] + 0.00334461 prot_G00816 [chloroplast] + 0.00721216 prot_G01079 [chloroplast] + 0.0106338 prot_G01365 [chloroplast] + 0.0106965 prot_G01588 [chloroplast] + 0.0033811 prot_G01684 [chloroplast] + 0.0266649 prot_G01696 [chloroplast] + 0.0170967 prot_G01731 [chloroplast] + 0.0144323 prot_P56761 [chloroplast] + 0.00342562 prot_P56779 [chloroplast] + 0.00150243 prot_P56781 [chloroplast] + 0.0025454 prot_P56782 [chloroplast] + 0.00239724 prot_P56790 [chloroplast] + 0.00163125 prot_P60129 [chloroplast] + 0.00139477 prot_P61839 [chloroplast] + 0.00161446 prot_P62095 [chloroplast] + 0.00152104 prot_P62100 [chloroplast] + 0.00138054 prot_P62109 [chloroplast] + 0.00172321 prot_P62113 [chloroplast] -> O2, oxygen [chloroplast] + 4 H+, proton [thylakoidLumen] + 2 Plastoquinol-9 [chloroplast]
   Genes: ATTanz_1_CG10360 and ATTanz_1_CG10590 and ATTanz_1_CG11450 and ATTanz_1_CG11570 and ATTanz_1_1G15490 and ATTanz_1_1G42390 and ATTanz_1_1G59910 and ATTanz_1_1G70640 and ATTanz_1_2G14190 and ATTanz_1_2G29960 and ATTanz_1_3G30260 and ATTanz_1_4G28350 and ATTanz_1_5G66040 and AtCg00070 and AtCg00080 and AtCg00220 and AtCg00270 and AtCg00300 and AtCg00550 and AtCg00560 and AtCg00570 and AtCg00580 and AtCg00690 and AtCg00700

1135. photosystem II (PSII_h_EXP_1960), EC 1.10.3.9
   2 H2O, water [chloroplast] + 4 H+, proton [chloroplast] + 4 Photon [chloroplast] + 2 Plastoquinone-9 [chloroplast] + 0.00847227 prot_G00024 [chloroplast] + 0.00585607 prot_G00137 [chloroplast] + 0.00852701 prot_G00232 [chloroplast] + 0.0043989 prot_G00284 [chloroplast] + 0.00411388 prot_G00503 [chloroplast] + 0.00354605 prot_G00579 [chloroplast] + 0.00334461 prot_G00816 [chloroplast] + 0.00747528 prot_G01199 [chloroplast] + 0.0106338 prot_G01365 [chloroplast] + 0.0170967 prot_G01601 [chloroplast] + 0.0266649 prot_G01696 [chloroplast] + 0.0118793 prot_G01726 [chloroplast] + 0.0033811 prot_G01765 [chloroplast] + 0.0144323 prot_P56761 [chloroplast] + 0.00342562 prot_P56779 [chloroplast] + 0.00150243 prot_P56781 [chloroplast] + 0.0025454 prot_P56782 [chloroplast] + 0.00239724 prot_P56790 [chloroplast] + 0.00163125 prot_P60129 [chloroplast] + 0.00139477 prot_P61839 [chloroplast] + 0.00161446 prot_P62095 [chloroplast] + 0.00152104 prot_P62100 [chloroplast] + 0.00138054 prot_P62109 [chloroplast] + 0.00172321 prot_P62113 [chloroplast] -> O2, oxygen [chloroplast] + 4 H+, proton [thylakoidLumen] + 2 Plastoquinol-9 [chloroplast]
   Genes: ATTanz_1_CG10040 and ATTanz_1_CG10590 and ATTanz_1_CG11030 and ATTanz_1_CG11360 and ATTanz_1_1G15490 and ATTanz_1_1G42390 and ATTanz_1_1G59910 and ATTanz_1_1G70640 and ATTanz_1_2G14190 and ATTanz_1_2G29960 and ATTanz_1_3G30260 and ATTanz_1_4G14150 and ATTanz_1_5G66040 and AtCg00070 and AtCg00080 and AtCg00220 and AtCg00270 and AtCg00300 and AtCg00550 and AtCg00560 and AtCg00570 and AtCg00580 and AtCg00690 and AtCg00700

1136. photosystem II (PSII_h_EXP_1961), EC 1.10.3.9
   2 H2O, water [chloroplast] + 4 H+, proton [chloroplast] + 4 Photon [chloroplast] + 2 Plastoquinone-9 [chloroplast] + 0.00847227 prot_G00024 [chloroplast] + 0.00585607 prot_G00137 [chloroplast] + 0.00852701 prot_G00232 [chloroplast] + 0.0043989 prot_G00284 [chloroplast] + 0.00411388 prot_G00503 [chloroplast] + 0.00354605 prot_G00579 [chloroplast] + 0.00334461 prot_G00816 [chloroplast] + 0.00747528 prot_G01199 [chloroplast] + 0.0106338 prot_G01365 [chloroplast] + 0.0033811 prot_G01568 [chloroplast] + 0.0266649 prot_G01696 [chloroplast] + 0.0118793 prot_G01726 [chloroplast] + 0.0170967 prot_G01731 [chloroplast] + 0.0144323 prot_P56761 [chloroplast] + 0.00342562 prot_P56779 [chloroplast] + 0.00150243 prot_P56781 [chloroplast] + 0.0025454 prot_P56782 [chloroplast] + 0.00239724 prot_P56790 [chloroplast] + 0.00163125 prot_P60129 [chloroplast] + 0.00139477 prot_P61839 [chloroplast] + 0.00161446 prot_P62095 [chloroplast] + 0.00152104 prot_P62100 [chloroplast] + 0.00138054 prot_P62109 [chloroplast] + 0.00172321 prot_P62113 [chloroplast] -> O2, oxygen [chloroplast] + 4 H+, proton [thylakoidLumen] + 2 Plastoquinol-9 [chloroplast]
   Genes: ATTanz_1_CG10040 and ATTanz_1_CG10590 and ATTanz_1_CG10940 and ATTanz_1_CG11450 and ATTanz_1_1G15490 and ATTanz_1_1G42390 and ATTanz_1_1G59910 and ATTanz_1_1G70640 and ATTanz_1_2G14190 and ATTanz_1_2G29960 and ATTanz_1_3G30260 and ATTanz_1_4G14150 and ATTanz_1_5G66040 and AtCg00070 and AtCg00080 and AtCg00220 and AtCg00270 and AtCg00300 and AtCg00550 and AtCg00560 and AtCg00570 and AtCg00580 and AtCg00690 and AtCg00700

1137. photosystem II (PSII_h_EXP_1962), EC 1.10.3.9
   2 H2O, water [chloroplast] + 4 H+, proton [chloroplast] + 4 Photon [chloroplast] + 2 Plastoquinone-9 [chloroplast] + 0.00847227 prot_G00024 [chloroplast] + 0.00585607 prot_G00137 [chloroplast] + 0.00852701 prot_G00232 [chloroplast] + 0.0043989 prot_G00284 [chloroplast] + 0.00411388 prot_G00503 [chloroplast] + 0.00354605 prot_G00579 [chloroplast] + 0.00334461 prot_G00816 [chloroplast] + 0.00747528 prot_G01199 [chloroplast] + 0.0106338 prot_G01365 [chloroplast] + 0.0170967 prot_G01639 [chloroplast] + 0.0266649 prot_G01696 [chloroplast] + 0.0033811 prot_G01722 [chloroplast] + 0.0118793 prot_G01726 [chloroplast] + 0.0144323 prot_P56761 [chloroplast] + 0.00342562 prot_P56779 [chloroplast] + 0.00150243 prot_P56781 [chloroplast] + 0.0025454 prot_P56782 [chloroplast] + 0.00239724 prot_P56790 [chloroplast] + 0.00163125 prot_P60129 [chloroplast] + 0.00139477 prot_P61839 [chloroplast] + 0.00161446 prot_P62095 [chloroplast] + 0.00152104 prot_P62100 [chloroplast] + 0.00138054 prot_P62109 [chloroplast] + 0.00172321 prot_P62113 [chloroplast] -> O2, oxygen [chloroplast] + 4 H+, proton [thylakoidLumen] + 2 Plastoquinol-9 [chloroplast]
   Genes: ATTanz_1_CG10040 and ATTanz_1_CG10590 and ATTanz_1_CG10930 and ATTanz_1_CG11460 and ATTanz_1_1G15490 and ATTanz_1_1G42390 and ATTanz_1_1G59910 and ATTanz_1_1G70640 and ATTanz_1_2G14190 and ATTanz_1_2G29960 and ATTanz_1_3G30260 and ATTanz_1_4G14150 and ATTanz_1_5G66040 and AtCg00070 and AtCg00080 and AtCg00220 and AtCg00270 and AtCg00300 and AtCg00550 and AtCg00560 and AtCg00570 and AtCg00580 and AtCg00690 and AtCg00700